# Secondary bile acid biosynthesis - Ligilactobacillus salivarius UCC118
KEGG pathway lsl00121
Organism: Ligilactobacillus salivarius UCC118 (Prokaryotes > Bacteria > Bacilli > Ligilactobacillus)
Derived from the reference map by orthology, which does not show that the pathway is active here.
Class: Metabolism > Lipid metabolism

[Genes]
* LSL_1801: Choloylglycine hydrolase [K01442; EC 3.5.1.24]
